Protein export - Acinetobacter baumannii AB030
KEGG pathway abau03060
Organism: Acinetobacter baumannii AB030 (Prokaryotes > Bacteria > other Gammaproteobacteria > Acinetobacter)
Projected from a reference pathway through KEGG orthologs, so not all of it need apply to this organism.
Class: Genetic Information Processing > Folding, sorting and degradation

The protein export is the active transport of proteins from the cytoplasm to the exterior of the cell, or to the periplasmic compartment in Gram-negative bacteria. The sec dependent pathway is the general protein export system that transports newly synthesized proteins into or across the cell membrane. The translocation channel is formed from a conserved trimeric membrane protein complex, called the Sec61/SecY complex. The twin-arginine translocation (Tat) pathway is another protein transport system that transports folded proteins in bacteria, archaea, and chloroplasts. Many Tat systems comprise three functionally different membrane proteins, TatA, TatB, and TatC, but TatA and TatE seem to have overlapping functions, with TatA having by far the more important role.

Genes
- secA (IX87_11200): preprotein translocase subunit SecA [K03070; EC 7.4.2.8]
- IX87_17140: preprotein translocase subunit SecB [K03071]
- secD (IX87_11510): preprotein translocase subunit SecD [K03072]
- IX87_15955: preprotein translocase subunit SecE [K03073]
- IX87_11515: preprotein translocase subunit SecF [K03074]
- IX87_16215: preprotein translocase subunit SecG [K03075]
- secY (IX87_12035): preprotein translocase subunit SecY [K03076]
- IX87_09280: signal peptidase [K03100; EC 3.4.21.89]
- IX87_14680: lipoprotein signal peptidase [K03101; EC 3.4.23.36]
- IX87_18285: RNA-binding protein [K03106; EC 3.6.5.4]
- IX87_21135: fused signal recognition particle receptor [K03110]
- IX87_16935: sec-independent protein translocase protein TatA [K03116]
- IX87_16930: sec-independent protein translocase protein TatB [K03117]
- IX87_16925: sec-independent protein translocase protein TatC [K03118]
- IX87_11505: preprotein translocase subunit YajC [K03210]
- IX87_14465: YidC/Oxa1 family membrane protein insertase [K03217]
